One subsystem of bin50.mdl (vicru93/Community-scale-metabolic-modelling-in-AD), a genome-scale metabolic model of an organism or community that the file does not name: 3 reactions and 3 genes.
The model file names no subsystems; reactions are grouped by the subsystem or pathway that their identifiers have in BiGG, VMH, KEGG or MetaCyc, so a group may be only a fragment of its pathway.

1. (S)-3-Hydroxybutanoyl-CoA:NAD+ oxidoreductase, EC 1.1.1.211, 1.1.1.35
   NAD + (S)-3-Hydroxybutyryl-CoA ⇌ NADH + H+ + Acetoacetyl-CoA  (cytosol)
   Genes: bin50.fa_assembly.RAST.CDS.2048_mRNA and bin50.fa_assembly.RAST.CDS.2048
   Rhea 30802; KEGG R01975; MetaNetX MNXR100541

2. Acetyl-CoA:acetyl-CoA C-acetyltransferase, EC 2.3.1.9
   2 Acetyl-CoA ⇌ CoA + Acetoacetyl-CoA  (cytosol)
   Genes: bin50.fa_assembly.RAST.CDS.2007 or bin50.fa_assembly.RAST.CDS.2007
   Rhea 21039; KEGG R00238; MetaNetX MNXR95194

3. (S)-3-Hydroxybutanoyl-CoA hydro-lyase, EC 4.2.1.55, 4.2.1.17, 4.2.1.-
   (S)-3-Hydroxybutyryl-CoA → H2O + Crotonyl-CoA  (cytosol)
   Genes: bin50.fa_assembly.RAST.CDS.2048_mRNA and bin50.fa_assembly.RAST.CDS.2048
   Rhea 26561; KEGG R03026; MetaNetX MNXR97883

Genes: bin50.fa_assembly.RAST.CDS.2048_mRNA, bin50.fa_assembly.RAST.CDS.2048, bin50.fa_assembly.RAST.CDS.2007

Subsystem: Fatty Acid Degradation